EMBL GEMs Thermus scotoductus SA 01: Histidine metabolism
Organism: Thermus scotoductus SA 01
9 reactions and 11 genes.
The model file names no subsystems; reactions are grouped by the subsystem or pathway that their identifiers have in BiGG, VMH, KEGG or MetaCyc, so a group may be only a fragment of its pathway.

- 1-(5-Phosphoribosyl)-5-[(5-phosphoribosylamino)methylideneamino]imidazole-4-carboxamide <-> 5-[(5-phospho-1-deoxyribulos-1-ylamino)methylideneamino]-1-(5-phosphoribosyl)imidazole-4-carboxamide in the cytosol. 1-(5-phosphoribosyl)-5-[(5-phosphoribosylamino)methylideneamino)imidazole-4-carboxamide isomerase (EC 5.3.1.16), encoded by WP_015717382.1.
- L-Glutamine + 5-[(5-phospho-1-deoxyribulos-1-ylamino)methylideneamino]-1-(5-phosphoribosyl)imidazole-4-carboxamide -> 5-Amino-1-(5-Phospho-D-ribosyl)imidazole-4-carboxamide + D-erythro-1-(Imidazol-4-yl)glycerol 3-phosphate + L-Glutamate + H+ in the cytosol. Imidazole-glycerol-3-phosphate synthase (EC 4.1.3.-), encoded by WP_015717750.1.
- D-erythro-1-(Imidazol-4-yl)glycerol 3-phosphate -> H2O + 3-(Imidazol-4-yl)-2-oxopropyl phosphate in the cytosol. Imidazoleglycerol-phosphate dehydratase (EC 4.2.1.19), encoded by WP_015716529.1.
- L-Glutamate + 3-(Imidazol-4-yl)-2-oxopropyl phosphate -> 2-Oxoglutarate + L-Histidinol phosphate in the cytosol. Histidinol-phosphate transaminase (EC 2.6.1.9), encoded by WP_015716956.1.
- H2O + L-Histidinol phosphate -> L-Histidinol + Phosphate in the cytosol. Histidinol-phosphatase (EC 3.1.3.15), encoded by WP_041437982.1 or WP_041439020.1.
- H2O + L-Histidinol + 2 NAD+ -> 3 H+ + L-Histidine + 2 NADH in the cytosol. Histidinol dehydrogenase (EC 1.1.1.23), encoded by WP_015716761.1.
- ATP + Alpha-D-Ribose 5-phosphate <-> AMP + H+ + 5-Phospho-alpha-D-ribose 1-diphosphate in the cytosol. Phosphoribosylpyrophosphate synthetase (EC 2.7.6.1), encoded by WP_015717809.1 or WP_015718188.1.
- ATP + 5-Phospho-alpha-D-ribose 1-diphosphate -> Diphosphate + 1-(5-Phosphoribosyl)-ATP in the cytosol. ATP phosphoribosyltransferase (EC 2.4.2.17), encoded by WP_015716553.1.
- H2O + 1-(5-Phosphoribosyl)-ATP -> H+ + Diphosphate + 1-(5-Phosphoribosyl)-AMP in the cytosol. Phosphoribosyl-ATP pyrophosphatase (EC 3.6.1.31), encoded by WP_015717751.1.

Genes: WP_015716553.1, WP_015716761.1, WP_041437982.1, WP_041439020.1, WP_015716956.1, WP_015717750.1, WP_015716529.1, WP_015717751.1, WP_015717382.1, WP_015717809.1, WP_015718188.1